One subsystem of Generic genome-scale metabolic model of Homo sapiens (QuantitativeBiology/ai-hackathon-humangem), a genome-scale metabolic model of Homo sapiens: 8 reactions and 8 genes.

reaction | equation | compartment | EC | gene rule | PMID
protein-omega-N-(ADP-D-ribosyl)-L-arginine ADP-ribosylhydrolase | [protein]-omega-N-(ADP-D-ribosyl)-L-arginine + H2O → [protein]-L-arginine + ADP-ribose | cytosol | 3.2.2.19 | ADPRH | -
Protein arginine iminohydrolase | [protein]-L-arginine + H2O → [protein]-L-citrulline + NH4+ | cytosol | 3.5.3.15 | PADI2 or PADI3 or PADI1 or PADI4 or PADI6 | -
[protein]-L-citrulline hydrolysis | [protein]-L-citrulline + H2O → [protein] + citrulline | cytosol | - | - | -
[protein] to [protein]-L-asparagine conversion | [protein] + asparagine → [protein]-L-asparagine + H2O | cytosol | - | - | -
[protein] to [protein]-L-tyrosine conversion | [protein] + tyrosine → [protein]-L-tyrosine + H2O | cytosol | - | - | -
3'-Phosphoadenylylsulfate:protein-tyrosine O-sulfotransferase | [protein]-L-tyrosine + PAPS ⇌ [protein]-tyrosine-O-sulfate + H+ + PAP | cytosol | 2.8.2.20 | TPST2 or TPST1 | -
[protein] to [protein]-L-arginine conversion | [protein] + arginine → [protein]-L-arginine + H2O | cytosol | - | - | -
Nomega-(ADP-D-ribosyl)-L-arginine ADP-ribosylhydrolase | H2O + N(omega)-(ADP-D-ribosyl)-L-arginine → ADP-ribose + arginine | cytosol | 3.2.2.19 | ADPRH | -

Subsystem: Protein modification